Diaphorobacter-nitroreducens (paromita98/RECONSTRUCTION-OF-GENOME-SCALE-METABOLIC-MODEL): sulfolactate degradation III
Organism: Diaphorobacter nitroreducens
8 reactions and 3 genes.

1. L-Aspartate:2-oxoglutarate aminotransferase (rxn00260_c0), EC 2.6.1.1
   2-Oxoglutarate + L-Aspartate <-> L-Glutamate + Oxaloacetate  (cytosol)
   Genes: NZ_CP016278_1_1313498_1314667
   KEGG R00355; MetaNetX MNXR96079

2. L-Phenylalanine:2-oxoglutarate aminotransferase (rxn00493_c0), EC 2.6.1.57
   2-Oxoglutarate + L-Phenylalanine <-> L-Glutamate + Phenylpyruvate  (cytosol)
   Genes: NZ_CP016278_1_1313498_1314667
   MetaNetX MNXR102631

3. L-Tyrosine:2-oxoglutarate aminotransferase (rxn00527_c0), EC 2.6.1.57
   2-Oxoglutarate + L-Tyrosine <-> L-Glutamate + p-hydroxyphenylpyruvate  (cytosol)
   Genes: NZ_CP016278_1_1313498_1314667
   KEGG R00734; MetaNetX MNXR105000

4. L-Cysteine:2-oxoglutarate aminotransferase (rxn00647_c0), EC 2.6.1.1
   2-Oxoglutarate + L-Cysteine <-> L-Glutamate + Mercaptopyruvate  (cytosol)
   Genes: NZ_CP016278_1_1313498_1314667
   KEGG R00895, R00896; MetaNetX MNXR96990

5. L-Cysteate:2-oxoglutarate aminotransferase (rxn01757_c0), EC 2.6.1.1
   2-Oxoglutarate + L-Cysteate <-> L-Glutamate + 3-Sulfopyruvate  (cytosol)
   Genes: NZ_CP016278_1_1313498_1314667
   KEGG R02433; MetaNetX MNXR95161

6. 3-Sulfino-L-alanine:2-oxoglutarate aminotransferase (rxn01906_c0), EC 2.6.1.1
   2-Oxoglutarate + 3-Sulfinoalanine <-> L-Glutamate + 3-Sulfinopyruvate  (cytosol)
   Genes: NZ_CP016278_1_1313498_1314667
   KEGG R02619; MetaNetX MNXR107620

7. L-erythro-4-Hydroxyglutamate:2-oxoglutarate aminotransferase (rxn15507_c0), EC 2.6.1.1
   2-Oxoglutarate + (2S,4R)-2-amino-4-hydroxypentanedioate <-> L-Glutamate + (2R)-2-hydroxy-4-oxopentanedioate  (cytosol)
   Genes: NZ_CP016278_1_1313498_1314667 or NZ_CP016278_1_2752328_2753098

8. L-cysteate bisulfite-lyase (deaminating) (rxn07450_c0), EC 4.4.1.25
   H2O + L-Cysteate -> Pyruvate + NH3 + Sulfite  (cytosol)
   Genes: NZ_CP016278_1_3625357_3624353
   KEGG R07634; MetaNetX MNXR111236